Transport: carboxyzome in an organism or community that the file does not name
Subsystem of iDT1294 (zoey-rw/soil_microbe_GEMs), a genome-scale metabolic model of an organism or community that the file does not name. It holds 7 reactions.

1. Oxygen transport into the carboxyzome via diffusion
   O2 (o2_c_u) -> O2 (o2_cx_c_u)  (unknown)

2. Ribulose-1,5-bisphosphatase transport into the carboxyzome
   D-Ribulose 1,5-bisphosphate (rb15bp_c_u) -> D-Ribulose 1,5-bisphosphate (rb15bp_cx_c_u)  (unknown)

3. 3-phosphoglycerate transport out of the carboxyzome
   3-Phospho-D-glycerate (3pg_cx_c_u) -> 3-Phospho-D-glycerate (3pg_c_u)  (unknown)

4. Proton transport to carboxysome via diffusion
   H+ (h_c_u) <-> H+ (h_cx_c_u)  (unknown)

5. Bicarbonate transport to carboxyzome
   Bicarbonate (hco3_c_u) -> Bicarbonate (hco3_cx_c_u)  (unknown)

6. 2-phosphoglycolate transport out of the carboxyzome
   2-Phosphoglycolate (2pglyc_cx_c_u) -> 2-Phosphoglycolate (2pglyc_c_u)  (unknown)

7. H2O transport into CAX (diffusion)
   H2O (h2o_c_u) <-> H2O (h2o_cx_c_u)  (unknown)